A KEGG organism pathway
Organism: Vibrio sp. STUT-A16 (Prokaryotes > Bacteria > other Gammaproteobacteria > Vibrio)
Projected from a reference pathway through KEGG orthologs, so not all of it need apply to this organism.
Only part of this genome's gene assignments is listed here.

[Reaction sequence 1 (genes listed for only part of it)]
1) GTP => Formamidopyrimidine nucleoside triphosphate. GTP + H2O <=> Formamidopyrimidine nucleoside triphosphate (R00428, EC 3.5.4.16). Catalysed by GTP cyclohydrolase IA: folE (VspSTUT16_34810).
2) Formamidopyrimidine nucleoside triphosphate => 2,5-Diaminopyrimidine nucleoside triphosphate. Formamidopyrimidine nucleoside triphosphate + H2O <=> 2,5-Diaminopyrimidine nucleoside triphosphate + Formate (R05046, EC 3.5.4.16). Catalysed by GTP cyclohydrolase IA: folE.
3) 2,5-Diaminopyrimidine nucleoside triphosphate <=> 2,5-Diamino-6-(5'-triphosphoryl-3',4'-trihydroxy-2'-oxopentyl)-amino-4-oxopyrimidine (R05048, EC 3.5.4.16). Catalysed by GTP cyclohydrolase IA: folE.
4) 2,5-Diamino-6-(5'-triphosphoryl-3',4'-trihydroxy-2'-oxopentyl)-amino-4-oxopyrimidine => 7,8-Dihydroneopterin 3'-triphosphate. 7,8-Dihydroneopterin 3'-triphosphate + H2O <=> 2,5-Diamino-6-(5'-triphosphoryl-3',4'-trihydroxy-2'-oxopentyl)-amino-4-oxopyrimidine (R04639, EC 3.5.4.16). Catalysed by GTP cyclohydrolase IA: folE.
5) 7,8-Dihydroneopterin 3'-triphosphate => 6-Carboxy-5,6,7,8-tetrahydropterin. Reaction R09959.
6) 6-Carboxy-5,6,7,8-tetrahydropterin => 7-Carboxy-7-carbaguanine. 6-Carboxy-5,6,7,8-tetrahydropterin <=> 7-Carboxy-7-carbaguanine + Ammonia (R10002, EC 4.3.99.3). Catalysed by 7-carboxy-7-deazaguanine synthase: queE (VspSTUT16_16700).
7) 7-Carboxy-7-carbaguanine => 7-Cyano-7-carbaguanine. 2 ATP + Ammonia + 7-Carboxy-7-carbaguanine <=> 2 AMP + 2 Diphosphate + 7-Cyano-7-carbaguanine (R09978, EC 6.3.4.20). Catalysed by 7-cyano-7-deazaguanine synthase: queC (VspSTUT16_16690).
8) 7-Cyano-7-carbaguanine => 7-Aminomethyl-7-carbaguanine. 7-Aminomethyl-7-carbaguanine + 2 NADP+ <=> 7-Cyano-7-carbaguanine + 2 NADPH + 2 H+ (R07605, EC 1.7.1.13). Catalysed by 7-cyano-7-deazaguanine reductase: queF (VspSTUT16_24220).

[Further reactions]
- 7,8-Dihydroneopterin 3'-triphosphate => 7,8-Dihydroneopterin. 7,8-Dihydroneopterin 3'-triphosphate + 3 H2O <=> 7,8-Dihydroneopterin + 3 Orthophosphate (R04620, EC 3.1.3.1). Catalysed by alkaline phosphatase D: VspSTUT16_18870.
- GTP => 2,5-Diamino-6-(5-phospho-D-ribosylamino)pyrimidin-4(3H)-one. GTP + 4 H2O <=> Formate + 2,5-Diamino-6-(5-phospho-D-ribosylamino)pyrimidin-4(3H)-one + 2 Orthophosphate (R00425, EC 3.5.4.25). Catalysed by 3,4-dihydroxy 2-butanone 4-phosphate synthase / GTP cyclohydrolase II: ribB_1 (VspSTUT16_24410).
- GTP => (8S)-3',8-Cyclo-7,8-dihydroguanosine 5'-triphosphate. GTP + S-Adenosyl-L-methionine + Reduced acceptor <=> (8S)-3',8-Cyclo-7,8-dihydroguanosine 5'-triphosphate + 5'-Deoxyadenosine + L-Methionine + Acceptor (R09394, EC 4.1.99.22). Catalysed by GTP 3',8-cyclase: moaA (VspSTUT16_09950).
- (8S)-3',8-Cyclo-7,8-dihydroguanosine 5'-triphosphate => Precursor Z. (8S)-3',8-Cyclo-7,8-dihydroguanosine 5'-triphosphate + H2O <=> Precursor Z + Diphosphate (R11372, EC 4.6.1.17). Catalysed by cyclic pyranopterin monophosphate synthase: moaC (VspSTUT16_09970).
- Tetrahydrobiopterin => 4a-Hydroxytetrahydrobiopterin. L-Phenylalanine + Tetrahydrobiopterin + Oxygen <=> L-Tyrosine + 4a-Hydroxytetrahydrobiopterin (R07211, EC 1.14.16.1). Catalysed by phenylalanine-4-hydroxylase: phhA (VspSTUT16_44980).
- Molybdoenzyme molybdenum cofactor => Guanylyl molybdenum cofactor. Molybdoenzyme molybdenum cofactor + GTP <=> Guanylyl molybdenum cofactor + Diphosphate (R11581, EC 2.7.7.77). Catalysed by molybdenum cofactor guanylyltransferase: mobA (VspSTUT16_15550).
- Chorismate => 4-Amino-4-deoxychorismate. Chorismate + L-Glutamine <=> 4-Amino-4-deoxychorismate + L-Glutamate (R01716, EC 2.6.1.85). Catalysed by para-aminobenzoate synthetase component I: VspSTUT16_11980.
- 4-Amino-4-deoxychorismate => 4-Aminobenzoate. 4-Amino-4-deoxychorismate <=> 4-Aminobenzoate + Pyruvate (R05553, EC 4.1.3.38). Catalysed by 4-amino-4-deoxychorismate lyase: VspSTUT16_10440.

This pathway is Folate biosynthesis - Vibrio sp. STUT-A16.
KEGG pathway vis00790
Class: Metabolism > Metabolism of cofactors and vitamins

[Modules complete in this genome]
- PreQ1 biosynthesis, GTP => 7-Aminomethyl-7-deazaguanine (M00988)
